A KEGG organism pathway
Organism: Streptococcus iniae YSFST01-82 (Prokaryotes > Bacteria > Bacilli > Streptococcus)
Derived from the reference map by orthology, which does not show that the pathway is active here.

Reaction sequence 1
1) 3-Phospho-D-glycerate => 3-Phosphonooxypyruvate. 3-Phospho-D-glycerate + NAD+ <=> 3-Phosphonooxypyruvate + NADH + H+ (R01513, EC 1.1.1.95). Catalysed by D-3-phosphoglycerate dehydrogenase / 2-oxoglutarate reductase: SI82_07240.
2) 3-Phosphonooxypyruvate => O-Phospho-L-serine. O-Phospho-L-serine + 2-Oxoglutarate <=> 3-Phosphonooxypyruvate + L-Glutamate (R04173, EC 2.6.1.52). Catalysed by phosphoserine aminotransferase: SI82_07250.
3) O-Phospho-L-serine => L-Serine. O-Phospho-L-serine + H2O <=> L-Serine + Orthophosphate (R00582, EC 3.1.3.3). Catalysed by phosphoserine phosphatase: SI82_06130.

Reaction sequence 2 (genes listed for only part of it)
1) D-Ribulose 5-phosphate + Formaldehyde => D-arabino-Hex-3-ulose 6-phosphate. Reaction R05338. No gene is listed for this step.
2) D-arabino-Hex-3-ulose 6-phosphate => D-Fructose 6-phosphate. Reaction R05339. No gene is listed for this step.
3) D-Fructose 6-phosphate => D-Fructose 1,6-bisphosphate. ATP + D-Fructose 6-phosphate <=> ADP + D-Fructose 1,6-bisphosphate (R00756, EC 2.7.1.11). Catalysed by 6-phosphofructokinase 1: SI82_04450.
4) D-Fructose 1,6-bisphosphate <=> D-Glyceraldehyde 3-phosphate. D-Fructose 1,6-bisphosphate <=> Glycerone phosphate + D-Glyceraldehyde 3-phosphate (R01068, EC 4.1.2.13). Catalysed by fructose-bisphosphate aldolase, class II: SI82_01175, SI82_02250.

Further reactions
  Glycine => L-Serine. 5,10-Methylenetetrahydrofolate + Glycine + H2O <=> Tetrahydrofolate + L-Serine (R00945, EC 2.1.2.1). Catalysed by glycine hydroxymethyltransferase: glyA (SI82_05100).
  2-Phospho-D-glycerate <=> Phosphoenolpyruvate. 2-Phospho-D-glycerate <=> Phosphoenolpyruvate + H2O (R00658, EC 4.2.1.11). Catalysed by enolase 1/2/3: SI82_06110.
  Phosphoenolpyruvate => Oxaloacetate. Orthophosphate + Oxaloacetate <=> H2O + Phosphoenolpyruvate + CO2 (R00345, EC 4.1.1.31). Catalysed by phosphoenolpyruvate carboxylase: SI82_06380.
  Acetate <=> Acetyl phosphate. ATP + Acetate <=> ADP + Acetyl phosphate (R00315, EC 2.7.2.1). Catalysed by acetate kinase: SI82_00875.
  Acetyl phosphate <=> Acetyl-CoA. Acetyl-CoA + Orthophosphate <=> CoA + Acetyl phosphate (R00230, EC 2.3.1.8). Catalysed by phosphate acetyltransferase: eutD (SI82_05205).
  D-Fructose 1,6-bisphosphate => D-Fructose 6-phosphate. D-Fructose 1,6-bisphosphate + H2O <=> D-Fructose 6-phosphate + Orthophosphate (R00762, EC 3.1.3.11). Catalysed by fructose-1,6-bisphosphatase III: SI82_06305.
  L-Serine => 5,10-Methylenetetrahydromethanopterin. L-Serine + 5,6,7,8-Tetrahydromethanopterin <=> 5,10-Methylenetetrahydromethanopterin + Glycine + H2O (R09099, EC 2.1.2.1). Catalysed by glycine hydroxymethyltransferase: glyA.
  2-Phospho-D-glycerate <=> 3-Phospho-D-glycerate (R01518, EC 5.4.2.11). Catalysed by 2,3-bisphosphoglycerate-dependent phosphoglycerate mutase: SI82_03105.

This pathway is Methane metabolism - Streptococcus iniae YSFST01-82.
KEGG pathway siz00680
Class: Metabolism > Energy metabolism

Modules complete in this genome
  Serine biosynthesis, glycerate-3P => serine (M00020)
